Methionine and cysteine metabolism in Escherichia coli 042
Subsystem of Escherichia coli 042 (maitevs/proyecto_redes), a genome-scale metabolic model of Escherichia coli 042. It holds 17 reactions and 26 genes.
The model file names no subsystems; reactions are grouped by the subsystem or pathway that their identifiers have in BiGG, VMH, KEGG or MetaCyc, so a group may be only a fragment of its pathway.

reaction | equation | compartment | EC | gene rule | PMID
3-Mercaptolactate:NAD+ Oxidoreductase | 3-Mercaptolactate + NAD+ <=> H+ + 3-mercaptopyruvate + NADH | cytosol | - | EC042_RS20820 | -
RE3009C | Phosphoadenosine phosphosulfate + Reduced thioredoxin => 2 H+ + Adenosine 3,5-bismonophosphate(4-) + Sulfite + Oxidized thioredoxin | cytosol | - | ((EC042_RS15820 or EC042_RS25305) and unknown gene) or (WP_000526476.1 or WP_000213035.1) | -
Cysteine synthase (Thiosulfate) | O-Acetylserine + Reduced thioredoxin + Thiosulfate(2-) <=> Acetate + L-cysteine + H+ + Sulfite + Oxidized thioredoxin | cytosol | - | EC042_RS14055 | -
O-succinylhomoserine lyase reversible | L-cysteine + O-Succinyl-L-homoserine <=> L-cystathionine + Succinate | cytosol | - | EC042_RS23010 or WP_001389933.1 | -
Cysteine racemase | L-cysteine <=> D-Cysteine | cytosol | - | - | -
D-cysteine desulfhydrase | H2O + D-Cysteine <=> Ammonium + Pyruvate + Hydrosulfide | cytosol | - | - | -
3-sulfolactate bisulfite-lyase | 3-Sulfolactate <=> H+ + Pyruvate + Sulfite | cytosol | - | EC042_RS09655 or WP_001237796.1 | -
L-methionine-S-oxide reductase, reversible | L-Methionine Sulfoxide + Reduced thioredoxin <=> H2O + L-methionine + Oxidized thioredoxin | cytosol | - | EC042_RS25075 | -
L-methionine methanethiol-lyase | L-methionine <=> 2-Aminobut-2-enoate + Methanethiol | cytosol | - | EC042_RS11070 | -
Serine acetyltransferase (EC 2.3.1.30) | Acetyl-CoA + L-serine => O-Acetylserine + CoA | cytosol | - | 216592.3.399_4.peg or 216592.3.4068_1.peg | -
L-Serine Ammonia-Lyase Ec:4.3.1.17 | L-serine => Ammonium + Pyruvate | cytosol | - | WP_000624298.1 or WP_000622115.1 or ((EC042_RS16005 or EC042_RS18135 or EC042_RS10510) and (EC042_RS10510 or EC042_RS18135 or EC042_RS16005)) | -
Methyltransferase | 5-Methyltetrahydropteroyltri-L-glutamate + S-Adenosyl-L-homocysteine + H+ <=> S-Adenosyl-L-methionine + Tetrahydropteroyltri-L-glutamate | cytosol | - | EC042_RS22415 or WP_000153941.1 | -
S-adenosyl-L-methionine:S-adenosyl-L-methionine 3-amino-3-carboxypropyltransferase | 3 S-Adenosyl-L-methionine <=> 3 5-Methylthioadenosine + 4 H+ + Nicotianamine | cytosol | - | EC042_RS14055 | -
S-adenosyl-L-methionine:(S)-coclaurine-N-methyltransferase | S-Adenosyl-L-methionine + (S)-Coclaurine <=> S-Adenosyl-L-homocysteine + H+ + (S)-N-methylcoclaurine | cytosol | - | EC042_RS08725 or WP_001286562.1 | -
S-adenosylhomocysteine nucleosidase reversible | S-Adenosyl-L-homocysteine + H2O <=> Adenine + S-Ribosyl-L-homocysteine | cytosol | 3.2.2.9 | EC042_RS00850 and EC042_RS00850 | -
Adenosylhomocysteinase | S-Adenosyl-L-homocysteine + H2O <=> Adenosine + L-homocysteine | cytosol | - | WP_000997097.1 | -
5 methyltetrahydropteroyltriglutamate homocysteine S methyltransferase | 5-Methyltetrahydropteroyltri-L-glutamate + L-homocysteine => L-methionine + Tetrahydropteroyltri-L-glutamate | cytosol | - | 216592.3.4362_18.peg | -